iMK_draft06 (jdtibochab/sensitivityAnalysis): Triacylglycerol biosynthesis (part 1 of 12)
Organism: an organism or community that the file does not name
1056 reactions and 4 genes.
The model file names no subsystems; reactions are grouped by the subsystem or pathway that their identifiers have in BiGG, VMH, KEGG or MetaCyc, so a group may be only a fragment of its pathway.

1. Phospholipid: diacylglycerol acyltransferase (16:1(9Z)/20:4(5Z,8Z,11Z,14Z)/20:4(5Z,8Z,11Z,14Z))
   1,2-Diacyl-sn-glycerol(16:1(9Z)/20:4(5Z,8Z,11Z,14Z)) + Phosphatidylcholine(14:0/20:4(5Z,8Z,11Z,14Z)) => 1-14:0-2-lysophosphatidylcholine + Triacylglycerol (16:1(9Z)/20:4(5Z,8Z,11Z,14Z)/20:4(5Z,8Z,11Z,14Z))  (cytosol)
   Genes: CylT024712-RA or CylT028751-RA
   Note: Reaction included by getModelFromHomology

2. Phospholipid: diacylglycerol acyltransferase (16:1(9Z)/20:4(5Z,8Z,11Z,14Z)/20:4(5Z,8Z,11Z,14Z))
   1,2-Diacyl-sn-glycerol(16:1(9Z)/20:4(5Z,8Z,11Z,14Z)) + Phosphatidylcholine(16:0/20:4(5Z,8Z,11Z,14Z)) => 1-16:0-2-lysophosphatidylcholine + Triacylglycerol (16:1(9Z)/20:4(5Z,8Z,11Z,14Z)/20:4(5Z,8Z,11Z,14Z))  (cytosol)
   Genes: CylT024712-RA or CylT028751-RA
   Note: Reaction included by getModelFromHomology

3. Phospholipid: diacylglycerol acyltransferase (16:1(9Z)/20:4(5Z,8Z,11Z,14Z)/20:4(5Z,8Z,11Z,14Z))
   1,2-Diacyl-sn-glycerol(16:1(9Z)/20:4(5Z,8Z,11Z,14Z)) + Phosphatidylcholine(16:1(9Z)/20:4(5Z,8Z,11Z,14Z)) => 1-16:1(9Z)-2-lysophosphatidylcholine + Triacylglycerol (16:1(9Z)/20:4(5Z,8Z,11Z,14Z)/20:4(5Z,8Z,11Z,14Z))  (cytosol)
   Genes: CylT024712-RA or CylT028751-RA
   Note: Reaction included by getModelFromHomology

4. Phospholipid: diacylglycerol acyltransferase (16:1(9Z)/20:4(5Z,8Z,11Z,14Z)/20:4(5Z,8Z,11Z,14Z))
   1,2-Diacyl-sn-glycerol(16:1(9Z)/20:4(5Z,8Z,11Z,14Z)) + Phosphatidylcholine(18:0/20:4(5Z,8Z,11Z,14Z)) => 1-18:0-2-lysophosphatidylcholine + Triacylglycerol (16:1(9Z)/20:4(5Z,8Z,11Z,14Z)/20:4(5Z,8Z,11Z,14Z))  (cytosol)
   Genes: CylT024712-RA or CylT028751-RA
   Note: Reaction included by getModelFromHomology

5. Phospholipid: diacylglycerol acyltransferase (16:1(9Z)/20:4(5Z,8Z,11Z,14Z)/20:4(5Z,8Z,11Z,14Z))
   1,2-Diacyl-sn-glycerol(16:1(9Z)/20:4(5Z,8Z,11Z,14Z)) + Phosphatidylcholine(18:2(9Z,12Z)/20:4(5Z,8Z,11Z,14Z)) => 1-18:2(9Z,12Z)-2-lysophosphatidylcholine + Triacylglycerol (16:1(9Z)/20:4(5Z,8Z,11Z,14Z)/20:4(5Z,8Z,11Z,14Z))  (cytosol)
   Genes: CylT024712-RA or CylT028751-RA
   Note: Reaction included by getModelFromHomology

6. Phospholipid: diacylglycerol acyltransferase (16:1(9Z)/20:4(5Z,8Z,11Z,14Z)/20:4(5Z,8Z,11Z,14Z))
   1,2-Diacyl-sn-glycerol(16:1(9Z)/20:4(5Z,8Z,11Z,14Z)) + Phosphatidylcholine(18:1(9Z)/20:4(5Z,8Z,11Z,14Z)) => 1-18:1(9Z)-2-lysophosphatidylcholine + Triacylglycerol (16:1(9Z)/20:4(5Z,8Z,11Z,14Z)/20:4(5Z,8Z,11Z,14Z))  (cytosol)
   Genes: CylT024712-RA or CylT028751-RA
   Note: Reaction included by getModelFromHomology

7. Phospholipid: diacylglycerol acyltransferase (16:1(9Z)/20:4(5Z,8Z,11Z,14Z)/20:4(5Z,8Z,11Z,14Z))
   1,2-Diacyl-sn-glycerol(16:1(9Z)/20:4(5Z,8Z,11Z,14Z)) + Phosphatidylcholine(20:5(5Z,8Z,11Z,14Z,17Z)/20:4(5Z,8Z,11Z,14Z)) => 1-20:5(5Z,8Z,11Z,14Z,17Z)-2-lysophosphatidylcholine + Triacylglycerol (16:1(9Z)/20:4(5Z,8Z,11Z,14Z)/20:4(5Z,8Z,11Z,14Z))  (cytosol)
   Genes: CylT024712-RA or CylT028751-RA
   Note: Reaction included by getModelFromHomology

8. Phospholipid: diacylglycerol acyltransferase (16:1(9Z)/20:4(5Z,8Z,11Z,14Z)/20:4(5Z,8Z,11Z,14Z))
   1,2-Diacyl-sn-glycerol(16:1(9Z)/20:4(5Z,8Z,11Z,14Z)) + Phosphatidylcholine(22:6(4Z,7Z,10Z,13Z,16Z,19Z)/20:4(5Z,8Z,11Z,14Z)) => 1-22:6(4Z,7Z,10Z,13Z,16Z,19Z)-2-lysophosphatidylcholine + Triacylglycerol (16:1(9Z)/20:4(5Z,8Z,11Z,14Z)/20:4(5Z,8Z,11Z,14Z))  (cytosol)
   Genes: CylT024712-RA or CylT028751-RA
   Note: Reaction included by getModelFromHomology

9. Phospholipid: diacylglycerol acyltransferase (16:1(9Z)/20:4(5Z,8Z,11Z,14Z)/20:4(5Z,8Z,11Z,14Z))
   1,2-Diacyl-sn-glycerol(16:1(9Z)/20:4(5Z,8Z,11Z,14Z)) + Phosphatidylethanolamine(14:0/20:4(5Z,8Z,11Z,14Z)) => 1-Acyl-sn-glycero-3-phosphoethanolamine (n-C14:0) + Triacylglycerol (16:1(9Z)/20:4(5Z,8Z,11Z,14Z)/20:4(5Z,8Z,11Z,14Z))  (cytosol)
   Genes: CylT024712-RA or CylT028751-RA
   Note: Reaction included by getModelFromHomology

10. Phospholipid: diacylglycerol acyltransferase (16:1(9Z)/20:4(5Z,8Z,11Z,14Z)/20:4(5Z,8Z,11Z,14Z))
   1,2-Diacyl-sn-glycerol(16:1(9Z)/20:4(5Z,8Z,11Z,14Z)) + Phosphatidylethanolamine(16:0/20:4(5Z,8Z,11Z,14Z)) => 1-Acyl-sn-glycero-3-phosphoethanolamine (n-C16:0) + Triacylglycerol (16:1(9Z)/20:4(5Z,8Z,11Z,14Z)/20:4(5Z,8Z,11Z,14Z))  (cytosol)
   Genes: CylT024712-RA or CylT028751-RA
   Note: Reaction included by getModelFromHomology

11. Phospholipid: diacylglycerol acyltransferase (16:1(9Z)/20:4(5Z,8Z,11Z,14Z)/20:4(5Z,8Z,11Z,14Z))
   1,2-Diacyl-sn-glycerol(16:1(9Z)/20:4(5Z,8Z,11Z,14Z)) + Phosphatidylethanolamine(16:1(9Z)/20:4(5Z,8Z,11Z,14Z)) => 1-Acyl-sn-glycero-3-phosphoethanolamine (n-C16:1) + Triacylglycerol (16:1(9Z)/20:4(5Z,8Z,11Z,14Z)/20:4(5Z,8Z,11Z,14Z))  (cytosol)
   Genes: CylT024712-RA or CylT028751-RA
   Note: Reaction included by getModelFromHomology

12. Phospholipid: diacylglycerol acyltransferase (16:1(9Z)/20:4(5Z,8Z,11Z,14Z)/20:4(5Z,8Z,11Z,14Z))
   1,2-Diacyl-sn-glycerol(16:1(9Z)/20:4(5Z,8Z,11Z,14Z)) + Phosphatidylethanolamine(18:0/20:4(5Z,8Z,11Z,14Z)) => 1-Acyl-sn-glycero-3-phosphoethanolamine (n-C18:0) + Triacylglycerol (16:1(9Z)/20:4(5Z,8Z,11Z,14Z)/20:4(5Z,8Z,11Z,14Z))  (cytosol)
   Genes: CylT024712-RA or CylT028751-RA
   Note: Reaction included by getModelFromHomology

13. Phospholipid: diacylglycerol acyltransferase (16:1(9Z)/20:4(5Z,8Z,11Z,14Z)/20:4(5Z,8Z,11Z,14Z))
   1,2-Diacyl-sn-glycerol(16:1(9Z)/20:4(5Z,8Z,11Z,14Z)) + Phosphatidylethanolamine(18:2(9Z,12Z)/20:4(5Z,8Z,11Z,14Z)) => 1-18:2(9Z,12Z)-2-lysophosphatidylethanolamine + Triacylglycerol (16:1(9Z)/20:4(5Z,8Z,11Z,14Z)/20:4(5Z,8Z,11Z,14Z))  (cytosol)
   Genes: CylT024712-RA or CylT028751-RA
   Note: Reaction included by getModelFromHomology

14. Phospholipid: diacylglycerol acyltransferase (16:1(9Z)/20:4(5Z,8Z,11Z,14Z)/20:4(5Z,8Z,11Z,14Z))
   1,2-Diacyl-sn-glycerol(16:1(9Z)/20:4(5Z,8Z,11Z,14Z)) + Phosphatidylethanolamine(18:1(9Z)/20:4(5Z,8Z,11Z,14Z)) => 1-Acyl-sn-glycero-3-phosphoethanolamine (n-C18:1) + Triacylglycerol (16:1(9Z)/20:4(5Z,8Z,11Z,14Z)/20:4(5Z,8Z,11Z,14Z))  (cytosol)
   Genes: CylT024712-RA or CylT028751-RA
   Note: Reaction included by getModelFromHomology

15. Phospholipid: diacylglycerol acyltransferase (16:1(9Z)/20:4(5Z,8Z,11Z,14Z)/20:4(5Z,8Z,11Z,14Z))
   1,2-Diacyl-sn-glycerol(16:1(9Z)/20:4(5Z,8Z,11Z,14Z)) + Phosphatidylethanolamine(20:5(5Z,8Z,11Z,14Z,17Z)/20:4(5Z,8Z,11Z,14Z)) => 1-20:5(5Z,8Z,11Z,14Z,17Z)-2-lysophosphatidylethanolamine + Triacylglycerol (16:1(9Z)/20:4(5Z,8Z,11Z,14Z)/20:4(5Z,8Z,11Z,14Z))  (cytosol)
   Genes: CylT024712-RA or CylT028751-RA
   Note: Reaction included by getModelFromHomology

16. Phospholipid: diacylglycerol acyltransferase (16:1(9Z)/20:4(5Z,8Z,11Z,14Z)/20:4(5Z,8Z,11Z,14Z))
   1,2-Diacyl-sn-glycerol(16:1(9Z)/20:4(5Z,8Z,11Z,14Z)) + Phosphatidylethanolamine(22:6(4Z,7Z,10Z,13Z,16Z,19Z)/20:4(5Z,8Z,11Z,14Z)) => 1-22:6(4Z,7Z,10Z,13Z,16Z,19Z)-2-lysophosphatidylethanolamine + Triacylglycerol (16:1(9Z)/20:4(5Z,8Z,11Z,14Z)/20:4(5Z,8Z,11Z,14Z))  (cytosol)
   Genes: CylT024712-RA or CylT028751-RA
   Note: Reaction included by getModelFromHomology

17. Phospholipid: diacylglycerol acyltransferase (16:1(9Z)/14:0/18:3(6Z,9Z,12Z))
   1,2-Diacyl-sn-glycerol(16:1(9Z)/14:0) + Phosphatidylcholine(14:0/18:3(6Z,9Z,12Z)) => 1-14:0-2-lysophosphatidylcholine + Triacylglycerol (16:1(9Z)/14:0/18:3(6Z,9Z,12Z))  (cytosol)
   Genes: CylT024712-RA or CylT028751-RA
   Note: Reaction included by getModelFromHomology

18. Phospholipid: diacylglycerol acyltransferase (16:1(9Z)/14:0/18:3(6Z,9Z,12Z))
   1,2-Diacyl-sn-glycerol(16:1(9Z)/14:0) + Phosphatidylcholine(16:0/18:3(6Z,9Z,12Z)) => 1-16:0-2-lysophosphatidylcholine + Triacylglycerol (16:1(9Z)/14:0/18:3(6Z,9Z,12Z))  (cytosol)
   Genes: CylT024712-RA or CylT028751-RA
   Note: Reaction included by getModelFromHomology

19. Phospholipid: diacylglycerol acyltransferase (16:1(9Z)/14:0/18:3(6Z,9Z,12Z))
   1,2-Diacyl-sn-glycerol(16:1(9Z)/14:0) + Phosphatidylcholine(16:1(9Z)/18:3(6Z,9Z,12Z)) => 1-16:1(9Z)-2-lysophosphatidylcholine + Triacylglycerol (16:1(9Z)/14:0/18:3(6Z,9Z,12Z))  (cytosol)
   Genes: CylT024712-RA or CylT028751-RA
   Note: Reaction included by getModelFromHomology

20. Phospholipid: diacylglycerol acyltransferase (16:1(9Z)/14:0/18:3(6Z,9Z,12Z))
   1,2-Diacyl-sn-glycerol(16:1(9Z)/14:0) + Phosphatidylcholine(18:0/18:3(6Z,9Z,12Z)) => 1-18:0-2-lysophosphatidylcholine + Triacylglycerol (16:1(9Z)/14:0/18:3(6Z,9Z,12Z))  (cytosol)
   Genes: CylT024712-RA or CylT028751-RA
   Note: Reaction included by getModelFromHomology

21. Phospholipid: diacylglycerol acyltransferase (16:1(9Z)/14:0/18:3(6Z,9Z,12Z))
   1,2-Diacyl-sn-glycerol(16:1(9Z)/14:0) + Phosphatidylcholine(18:2(9Z,12Z)/18:3(6Z,9Z,12Z)) => 1-18:2(9Z,12Z)-2-lysophosphatidylcholine + Triacylglycerol (16:1(9Z)/14:0/18:3(6Z,9Z,12Z))  (cytosol)
   Genes: CylT024712-RA or CylT028751-RA
   Note: Reaction included by getModelFromHomology

22. Phospholipid: diacylglycerol acyltransferase (16:1(9Z)/14:0/18:3(6Z,9Z,12Z))
   1,2-Diacyl-sn-glycerol(16:1(9Z)/14:0) + Phosphatidylcholine(18:1(9Z)/18:3(6Z,9Z,12Z)) => 1-18:1(9Z)-2-lysophosphatidylcholine + Triacylglycerol (16:1(9Z)/14:0/18:3(6Z,9Z,12Z))  (cytosol)
   Genes: CylT024712-RA or CylT028751-RA
   Note: Reaction included by getModelFromHomology

23. Phospholipid: diacylglycerol acyltransferase (16:1(9Z)/14:0/18:3(6Z,9Z,12Z))
   1,2-Diacyl-sn-glycerol(16:1(9Z)/14:0) + Phosphatidylcholine(20:5(5Z,8Z,11Z,14Z,17Z)/18:3(6Z,9Z,12Z)) => 1-20:5(5Z,8Z,11Z,14Z,17Z)-2-lysophosphatidylcholine + Triacylglycerol (16:1(9Z)/14:0/18:3(6Z,9Z,12Z))  (cytosol)
   Genes: CylT024712-RA or CylT028751-RA
   Note: Reaction included by getModelFromHomology

24. Phospholipid: diacylglycerol acyltransferase (16:1(9Z)/14:0/18:3(6Z,9Z,12Z))
   1,2-Diacyl-sn-glycerol(16:1(9Z)/14:0) + Phosphatidylcholine(22:6(4Z,7Z,10Z,13Z,16Z,19Z)/18:3(6Z,9Z,12Z)) => 1-22:6(4Z,7Z,10Z,13Z,16Z,19Z)-2-lysophosphatidylcholine + Triacylglycerol (16:1(9Z)/14:0/18:3(6Z,9Z,12Z))  (cytosol)
   Genes: CylT024712-RA or CylT028751-RA
   Note: Reaction included by getModelFromHomology

25. Phospholipid: diacylglycerol acyltransferase (16:1(9Z)/14:0/18:3(6Z,9Z,12Z))
   1,2-Diacyl-sn-glycerol(16:1(9Z)/14:0) + Phosphatidylethanolamine(14:0/18:3(6Z,9Z,12Z)) => 1-Acyl-sn-glycero-3-phosphoethanolamine (n-C14:0) + Triacylglycerol (16:1(9Z)/14:0/18:3(6Z,9Z,12Z))  (cytosol)
   Genes: CylT024712-RA or CylT028751-RA
   Note: Reaction included by getModelFromHomology

26. Phospholipid: diacylglycerol acyltransferase (16:1(9Z)/14:0/18:3(6Z,9Z,12Z))
   1,2-Diacyl-sn-glycerol(16:1(9Z)/14:0) + Phosphatidylethanolamine(16:0/18:3(6Z,9Z,12Z)) => 1-Acyl-sn-glycero-3-phosphoethanolamine (n-C16:0) + Triacylglycerol (16:1(9Z)/14:0/18:3(6Z,9Z,12Z))  (cytosol)
   Genes: CylT024712-RA or CylT028751-RA
   Note: Reaction included by getModelFromHomology

27. Phospholipid: diacylglycerol acyltransferase (16:1(9Z)/14:0/18:3(6Z,9Z,12Z))
   1,2-Diacyl-sn-glycerol(16:1(9Z)/14:0) + Phosphatidylethanolamine(16:1(9Z)/18:3(6Z,9Z,12Z)) => 1-Acyl-sn-glycero-3-phosphoethanolamine (n-C16:1) + Triacylglycerol (16:1(9Z)/14:0/18:3(6Z,9Z,12Z))  (cytosol)
   Genes: CylT024712-RA or CylT028751-RA
   Note: Reaction included by getModelFromHomology

28. Phospholipid: diacylglycerol acyltransferase (16:1(9Z)/14:0/18:3(6Z,9Z,12Z))
   1,2-Diacyl-sn-glycerol(16:1(9Z)/14:0) + Phosphatidylethanolamine(18:0/18:3(6Z,9Z,12Z)) => 1-Acyl-sn-glycero-3-phosphoethanolamine (n-C18:0) + Triacylglycerol (16:1(9Z)/14:0/18:3(6Z,9Z,12Z))  (cytosol)
   Genes: CylT024712-RA or CylT028751-RA
   Note: Reaction included by getModelFromHomology

29. Phospholipid: diacylglycerol acyltransferase (16:1(9Z)/14:0/18:3(6Z,9Z,12Z))
   1,2-Diacyl-sn-glycerol(16:1(9Z)/14:0) + Phosphatidylethanolamine(18:2(9Z,12Z)/18:3(6Z,9Z,12Z)) => 1-18:2(9Z,12Z)-2-lysophosphatidylethanolamine + Triacylglycerol (16:1(9Z)/14:0/18:3(6Z,9Z,12Z))  (cytosol)
   Genes: CylT024712-RA or CylT028751-RA
   Note: Reaction included by getModelFromHomology

30. Phospholipid: diacylglycerol acyltransferase (16:1(9Z)/14:0/18:3(6Z,9Z,12Z))
   1,2-Diacyl-sn-glycerol(16:1(9Z)/14:0) + Phosphatidylethanolamine(18:1(9Z)/18:3(6Z,9Z,12Z)) => 1-Acyl-sn-glycero-3-phosphoethanolamine (n-C18:1) + Triacylglycerol (16:1(9Z)/14:0/18:3(6Z,9Z,12Z))  (cytosol)
   Genes: CylT024712-RA or CylT028751-RA
   Note: Reaction included by getModelFromHomology

31. Phospholipid: diacylglycerol acyltransferase (16:1(9Z)/14:0/18:3(6Z,9Z,12Z))
   1,2-Diacyl-sn-glycerol(16:1(9Z)/14:0) + Phosphatidylethanolamine(20:5(5Z,8Z,11Z,14Z,17Z)/18:3(6Z,9Z,12Z)) => 1-20:5(5Z,8Z,11Z,14Z,17Z)-2-lysophosphatidylethanolamine + Triacylglycerol (16:1(9Z)/14:0/18:3(6Z,9Z,12Z))  (cytosol)
   Genes: CylT024712-RA or CylT028751-RA
   Note: Reaction included by getModelFromHomology

32. Phospholipid: diacylglycerol acyltransferase (16:1(9Z)/14:0/18:3(6Z,9Z,12Z))
   1,2-Diacyl-sn-glycerol(16:1(9Z)/14:0) + Phosphatidylethanolamine(22:6(4Z,7Z,10Z,13Z,16Z,19Z)/18:3(6Z,9Z,12Z)) => 1-22:6(4Z,7Z,10Z,13Z,16Z,19Z)-2-lysophosphatidylethanolamine + Triacylglycerol (16:1(9Z)/14:0/18:3(6Z,9Z,12Z))  (cytosol)
   Genes: CylT024712-RA or CylT028751-RA
   Note: Reaction included by getModelFromHomology

33. Phospholipid: diacylglycerol acyltransferase (16:0/16:0/18:3(6Z,9Z,12Z))
   1,2-Diacyl-sn-glycerol (dihexadecanoyl, n-C16:0) + Phosphatidylcholine(14:0/18:3(6Z,9Z,12Z)) => 1-14:0-2-lysophosphatidylcholine + Triacylglycerol (16:0/16:0/18:3(6Z,9Z,12Z))  (cytosol)
   Genes: CylT024712-RA or CylT028751-RA
   Note: Reaction included by getModelFromHomology

34. Phospholipid: diacylglycerol acyltransferase (16:0/16:0/18:3(6Z,9Z,12Z))
   1,2-Diacyl-sn-glycerol (dihexadecanoyl, n-C16:0) + Phosphatidylcholine(16:0/18:3(6Z,9Z,12Z)) => 1-16:0-2-lysophosphatidylcholine + Triacylglycerol (16:0/16:0/18:3(6Z,9Z,12Z))  (cytosol)
   Genes: CylT024712-RA or CylT028751-RA
   Note: Reaction included by getModelFromHomology

35. Phospholipid: diacylglycerol acyltransferase (16:0/16:0/18:3(6Z,9Z,12Z))
   1,2-Diacyl-sn-glycerol (dihexadecanoyl, n-C16:0) + Phosphatidylcholine(16:1(9Z)/18:3(6Z,9Z,12Z)) => 1-16:1(9Z)-2-lysophosphatidylcholine + Triacylglycerol (16:0/16:0/18:3(6Z,9Z,12Z))  (cytosol)
   Genes: CylT024712-RA or CylT028751-RA
   Note: Reaction included by getModelFromHomology

36. Phospholipid: diacylglycerol acyltransferase (16:0/16:0/18:3(6Z,9Z,12Z))
   1,2-Diacyl-sn-glycerol (dihexadecanoyl, n-C16:0) + Phosphatidylcholine(18:0/18:3(6Z,9Z,12Z)) => 1-18:0-2-lysophosphatidylcholine + Triacylglycerol (16:0/16:0/18:3(6Z,9Z,12Z))  (cytosol)
   Genes: CylT024712-RA or CylT028751-RA
   Note: Reaction included by getModelFromHomology

37. Phospholipid: diacylglycerol acyltransferase (16:0/16:0/18:3(6Z,9Z,12Z))
   1,2-Diacyl-sn-glycerol (dihexadecanoyl, n-C16:0) + Phosphatidylcholine(18:2(9Z,12Z)/18:3(6Z,9Z,12Z)) => 1-18:2(9Z,12Z)-2-lysophosphatidylcholine + Triacylglycerol (16:0/16:0/18:3(6Z,9Z,12Z))  (cytosol)
   Genes: CylT024712-RA or CylT028751-RA
   Note: Reaction included by getModelFromHomology

38. Phospholipid: diacylglycerol acyltransferase (16:0/16:0/18:3(6Z,9Z,12Z))
   1,2-Diacyl-sn-glycerol (dihexadecanoyl, n-C16:0) + Phosphatidylcholine(18:1(9Z)/18:3(6Z,9Z,12Z)) => 1-18:1(9Z)-2-lysophosphatidylcholine + Triacylglycerol (16:0/16:0/18:3(6Z,9Z,12Z))  (cytosol)
   Genes: CylT024712-RA or CylT028751-RA
   Note: Reaction included by getModelFromHomology

39. Phospholipid: diacylglycerol acyltransferase (16:0/16:0/18:3(6Z,9Z,12Z))
   1,2-Diacyl-sn-glycerol (dihexadecanoyl, n-C16:0) + Phosphatidylcholine(20:5(5Z,8Z,11Z,14Z,17Z)/18:3(6Z,9Z,12Z)) => 1-20:5(5Z,8Z,11Z,14Z,17Z)-2-lysophosphatidylcholine + Triacylglycerol (16:0/16:0/18:3(6Z,9Z,12Z))  (cytosol)
   Genes: CylT024712-RA or CylT028751-RA
   Note: Reaction included by getModelFromHomology

40. Phospholipid: diacylglycerol acyltransferase (16:0/16:0/18:3(6Z,9Z,12Z))
   1,2-Diacyl-sn-glycerol (dihexadecanoyl, n-C16:0) + Phosphatidylcholine(22:6(4Z,7Z,10Z,13Z,16Z,19Z)/18:3(6Z,9Z,12Z)) => 1-22:6(4Z,7Z,10Z,13Z,16Z,19Z)-2-lysophosphatidylcholine + Triacylglycerol (16:0/16:0/18:3(6Z,9Z,12Z))  (cytosol)
   Genes: CylT024712-RA or CylT028751-RA
   Note: Reaction included by getModelFromHomology

41. Phospholipid: diacylglycerol acyltransferase (16:0/16:0/18:3(6Z,9Z,12Z))
   1,2-Diacyl-sn-glycerol (dihexadecanoyl, n-C16:0) + Phosphatidylethanolamine(14:0/18:3(6Z,9Z,12Z)) => 1-Acyl-sn-glycero-3-phosphoethanolamine (n-C14:0) + Triacylglycerol (16:0/16:0/18:3(6Z,9Z,12Z))  (cytosol)
   Genes: CylT024712-RA or CylT028751-RA
   Note: Reaction included by getModelFromHomology

42. Phospholipid: diacylglycerol acyltransferase (16:0/16:0/18:3(6Z,9Z,12Z))
   1,2-Diacyl-sn-glycerol (dihexadecanoyl, n-C16:0) + Phosphatidylethanolamine(16:0/18:3(6Z,9Z,12Z)) => 1-Acyl-sn-glycero-3-phosphoethanolamine (n-C16:0) + Triacylglycerol (16:0/16:0/18:3(6Z,9Z,12Z))  (cytosol)
   Genes: CylT024712-RA or CylT028751-RA
   Note: Reaction included by getModelFromHomology

43. Phospholipid: diacylglycerol acyltransferase (16:0/16:0/18:3(6Z,9Z,12Z))
   1,2-Diacyl-sn-glycerol (dihexadecanoyl, n-C16:0) + Phosphatidylethanolamine(16:1(9Z)/18:3(6Z,9Z,12Z)) => 1-Acyl-sn-glycero-3-phosphoethanolamine (n-C16:1) + Triacylglycerol (16:0/16:0/18:3(6Z,9Z,12Z))  (cytosol)
   Genes: CylT024712-RA or CylT028751-RA
   Note: Reaction included by getModelFromHomology

44. Phospholipid: diacylglycerol acyltransferase (16:0/16:0/18:3(6Z,9Z,12Z))
   1,2-Diacyl-sn-glycerol (dihexadecanoyl, n-C16:0) + Phosphatidylethanolamine(18:0/18:3(6Z,9Z,12Z)) => 1-Acyl-sn-glycero-3-phosphoethanolamine (n-C18:0) + Triacylglycerol (16:0/16:0/18:3(6Z,9Z,12Z))  (cytosol)
   Genes: CylT024712-RA or CylT028751-RA
   Note: Reaction included by getModelFromHomology

45. Phospholipid: diacylglycerol acyltransferase (16:0/16:0/18:3(6Z,9Z,12Z))
   1,2-Diacyl-sn-glycerol (dihexadecanoyl, n-C16:0) + Phosphatidylethanolamine(18:2(9Z,12Z)/18:3(6Z,9Z,12Z)) => 1-18:2(9Z,12Z)-2-lysophosphatidylethanolamine + Triacylglycerol (16:0/16:0/18:3(6Z,9Z,12Z))  (cytosol)
   Genes: CylT024712-RA or CylT028751-RA
   Note: Reaction included by getModelFromHomology

46. Phospholipid: diacylglycerol acyltransferase (16:0/16:0/18:3(6Z,9Z,12Z))
   1,2-Diacyl-sn-glycerol (dihexadecanoyl, n-C16:0) + Phosphatidylethanolamine(18:1(9Z)/18:3(6Z,9Z,12Z)) => 1-Acyl-sn-glycero-3-phosphoethanolamine (n-C18:1) + Triacylglycerol (16:0/16:0/18:3(6Z,9Z,12Z))  (cytosol)
   Genes: CylT024712-RA or CylT028751-RA
   Note: Reaction included by getModelFromHomology

47. Phospholipid: diacylglycerol acyltransferase (16:0/16:0/18:3(6Z,9Z,12Z))
   1,2-Diacyl-sn-glycerol (dihexadecanoyl, n-C16:0) + Phosphatidylethanolamine(20:5(5Z,8Z,11Z,14Z,17Z)/18:3(6Z,9Z,12Z)) => 1-20:5(5Z,8Z,11Z,14Z,17Z)-2-lysophosphatidylethanolamine + Triacylglycerol (16:0/16:0/18:3(6Z,9Z,12Z))  (cytosol)
   Genes: CylT024712-RA or CylT028751-RA
   Note: Reaction included by getModelFromHomology

48. Phospholipid: diacylglycerol acyltransferase (16:0/16:0/18:3(6Z,9Z,12Z))
   1,2-Diacyl-sn-glycerol (dihexadecanoyl, n-C16:0) + Phosphatidylethanolamine(22:6(4Z,7Z,10Z,13Z,16Z,19Z)/18:3(6Z,9Z,12Z)) => 1-22:6(4Z,7Z,10Z,13Z,16Z,19Z)-2-lysophosphatidylethanolamine + Triacylglycerol (16:0/16:0/18:3(6Z,9Z,12Z))  (cytosol)
   Genes: CylT024712-RA or CylT028751-RA
   Note: Reaction included by getModelFromHomology

49. Phospholipid: diacylglycerol acyltransferase (14:0/20:4(5Z,8Z,11Z,14Z)/16:1(9Z))
   1,2-Diacyl-sn-glycerol(14:0/20:4(5Z,8Z,11Z,14Z)) + Phosphatidylcholine(14:0/16:1(9Z)) => 1-14:0-2-lysophosphatidylcholine + Triacylglycerol (14:0/20:4(5Z,8Z,11Z,14Z)/16:1(9Z))  (cytosol)
   Genes: CylT024712-RA or CylT028751-RA
   Note: Reaction included by getModelFromHomology

50. Phospholipid: diacylglycerol acyltransferase (14:0/20:4(5Z,8Z,11Z,14Z)/16:1(9Z))
   1,2-Diacyl-sn-glycerol(14:0/20:4(5Z,8Z,11Z,14Z)) + Phosphatidylcholine(16:0/16:1(9Z)) => 1-16:0-2-lysophosphatidylcholine + Triacylglycerol (14:0/20:4(5Z,8Z,11Z,14Z)/16:1(9Z))  (cytosol)
   Genes: CylT024712-RA or CylT028751-RA
   Note: Reaction included by getModelFromHomology

51. Phospholipid: diacylglycerol acyltransferase (14:0/20:4(5Z,8Z,11Z,14Z)/16:1(9Z))
   1,2-Diacyl-sn-glycerol(14:0/20:4(5Z,8Z,11Z,14Z)) + Phosphatidylcholine(16:1(9Z)/16:1(9Z)) => 1-16:1(9Z)-2-lysophosphatidylcholine + Triacylglycerol (14:0/20:4(5Z,8Z,11Z,14Z)/16:1(9Z))  (cytosol)
   Genes: CylT024712-RA or CylT028751-RA
   Note: Reaction included by getModelFromHomology

52. Phospholipid: diacylglycerol acyltransferase (14:0/20:4(5Z,8Z,11Z,14Z)/16:1(9Z))
   1,2-Diacyl-sn-glycerol(14:0/20:4(5Z,8Z,11Z,14Z)) + Phosphatidylcholine(18:0/16:1(9Z)) => 1-18:0-2-lysophosphatidylcholine + Triacylglycerol (14:0/20:4(5Z,8Z,11Z,14Z)/16:1(9Z))  (cytosol)
   Genes: CylT024712-RA or CylT028751-RA
   Note: Reaction included by getModelFromHomology

53. Phospholipid: diacylglycerol acyltransferase (14:0/20:4(5Z,8Z,11Z,14Z)/16:1(9Z))
   1,2-Diacyl-sn-glycerol(14:0/20:4(5Z,8Z,11Z,14Z)) + Phosphatidylcholine(18:1(9Z)/16:1(9Z)) => 1-18:1(9Z)-2-lysophosphatidylcholine + Triacylglycerol (14:0/20:4(5Z,8Z,11Z,14Z)/16:1(9Z))  (cytosol)
   Genes: CylT024712-RA or CylT028751-RA
   Note: Reaction included by getModelFromHomology

54. Phospholipid: diacylglycerol acyltransferase (14:0/20:4(5Z,8Z,11Z,14Z)/16:1(9Z))
   1,2-Diacyl-sn-glycerol(14:0/20:4(5Z,8Z,11Z,14Z)) + Phosphatidylcholine(20:5(5Z,8Z,11Z,14Z,17Z)/16:1(9Z)) => 1-20:5(5Z,8Z,11Z,14Z,17Z)-2-lysophosphatidylcholine + Triacylglycerol (14:0/20:4(5Z,8Z,11Z,14Z)/16:1(9Z))  (cytosol)
   Genes: CylT024712-RA or CylT028751-RA
   Note: Reaction included by getModelFromHomology

55. Phospholipid: diacylglycerol acyltransferase (14:0/20:4(5Z,8Z,11Z,14Z)/16:1(9Z))
   1,2-Diacyl-sn-glycerol(14:0/20:4(5Z,8Z,11Z,14Z)) + Phosphatidylcholine(22:6(4Z,7Z,10Z,13Z,16Z,19Z)/16:1(9Z)) => 1-22:6(4Z,7Z,10Z,13Z,16Z,19Z)-2-lysophosphatidylcholine + Triacylglycerol (14:0/20:4(5Z,8Z,11Z,14Z)/16:1(9Z))  (cytosol)
   Genes: CylT024712-RA or CylT028751-RA
   Note: Reaction included by getModelFromHomology

56. Phospholipid: diacylglycerol acyltransferase (14:0/20:4(5Z,8Z,11Z,14Z)/16:1(9Z))
   1,2-Diacyl-sn-glycerol(14:0/20:4(5Z,8Z,11Z,14Z)) + Phosphatidylcholine(18:2(9Z,12Z)/16:1(9Z)) => 1-18:2(9Z,12Z)-2-lysophosphatidylcholine + Triacylglycerol (14:0/20:4(5Z,8Z,11Z,14Z)/16:1(9Z))  (cytosol)
   Genes: CylT024712-RA or CylT028751-RA
   Note: Reaction included by getModelFromHomology

57. Phospholipid: diacylglycerol acyltransferase (14:0/20:4(5Z,8Z,11Z,14Z)/16:1(9Z))
   1,2-Diacyl-sn-glycerol(14:0/20:4(5Z,8Z,11Z,14Z)) + Phosphatidylethanolamine(14:0/16:1(9Z)) => 1-Acyl-sn-glycero-3-phosphoethanolamine (n-C14:0) + Triacylglycerol (14:0/20:4(5Z,8Z,11Z,14Z)/16:1(9Z))  (cytosol)
   Genes: CylT024712-RA or CylT028751-RA
   Note: Reaction included by getModelFromHomology

58. Phospholipid: diacylglycerol acyltransferase (14:0/20:4(5Z,8Z,11Z,14Z)/16:1(9Z))
   1,2-Diacyl-sn-glycerol(14:0/20:4(5Z,8Z,11Z,14Z)) + Phosphatidylethanolamine(16:0/16:1(9Z)) => 1-Acyl-sn-glycero-3-phosphoethanolamine (n-C16:0) + Triacylglycerol (14:0/20:4(5Z,8Z,11Z,14Z)/16:1(9Z))  (cytosol)
   Genes: CylT024712-RA or CylT028751-RA
   Note: Reaction included by getModelFromHomology

59. Phospholipid: diacylglycerol acyltransferase (14:0/20:4(5Z,8Z,11Z,14Z)/16:1(9Z))
   1,2-Diacyl-sn-glycerol(14:0/20:4(5Z,8Z,11Z,14Z)) + Phosphatidylethanolamine (dihexadec-9enoyl, n-C16:1) => 1-Acyl-sn-glycero-3-phosphoethanolamine (n-C16:1) + Triacylglycerol (14:0/20:4(5Z,8Z,11Z,14Z)/16:1(9Z))  (cytosol)
   Genes: CylT024712-RA or CylT028751-RA
   Note: Reaction included by getModelFromHomology

60. Phospholipid: diacylglycerol acyltransferase (14:0/20:4(5Z,8Z,11Z,14Z)/16:1(9Z))
   1,2-Diacyl-sn-glycerol(14:0/20:4(5Z,8Z,11Z,14Z)) + Phosphatidylethanolamine(18:0/16:1(9Z)) => 1-Acyl-sn-glycero-3-phosphoethanolamine (n-C18:0) + Triacylglycerol (14:0/20:4(5Z,8Z,11Z,14Z)/16:1(9Z))  (cytosol)
   Genes: CylT024712-RA or CylT028751-RA
   Note: Reaction included by getModelFromHomology

61. Phospholipid: diacylglycerol acyltransferase (14:0/20:4(5Z,8Z,11Z,14Z)/16:1(9Z))
   1,2-Diacyl-sn-glycerol(14:0/20:4(5Z,8Z,11Z,14Z)) + Phosphatidylethanolamine(18:1(9Z)/16:1(9Z)) => 1-Acyl-sn-glycero-3-phosphoethanolamine (n-C18:1) + Triacylglycerol (14:0/20:4(5Z,8Z,11Z,14Z)/16:1(9Z))  (cytosol)
   Genes: CylT024712-RA or CylT028751-RA
   Note: Reaction included by getModelFromHomology

62. Phospholipid: diacylglycerol acyltransferase (14:0/20:4(5Z,8Z,11Z,14Z)/16:1(9Z))
   1,2-Diacyl-sn-glycerol(14:0/20:4(5Z,8Z,11Z,14Z)) + Phosphatidylethanolamine(20:5(5Z,8Z,11Z,14Z,17Z)/16:1(9Z)) => 1-20:5(5Z,8Z,11Z,14Z,17Z)-2-lysophosphatidylethanolamine + Triacylglycerol (14:0/20:4(5Z,8Z,11Z,14Z)/16:1(9Z))  (cytosol)
   Genes: CylT024712-RA or CylT028751-RA
   Note: Reaction included by getModelFromHomology

63. Phospholipid: diacylglycerol acyltransferase (14:0/20:4(5Z,8Z,11Z,14Z)/16:1(9Z))
   1,2-Diacyl-sn-glycerol(14:0/20:4(5Z,8Z,11Z,14Z)) + Phosphatidylethanolamine(22:6(4Z,7Z,10Z,13Z,16Z,19Z)/16:1(9Z)) => 1-22:6(4Z,7Z,10Z,13Z,16Z,19Z)-2-lysophosphatidylethanolamine + Triacylglycerol (14:0/20:4(5Z,8Z,11Z,14Z)/16:1(9Z))  (cytosol)
   Genes: CylT024712-RA or CylT028751-RA
   Note: Reaction included by getModelFromHomology

64. Phospholipid: diacylglycerol acyltransferase (14:0/20:4(5Z,8Z,11Z,14Z)/16:1(9Z))
   1,2-Diacyl-sn-glycerol(14:0/20:4(5Z,8Z,11Z,14Z)) + Phosphatidylethanolamine(18:2(9Z,12Z)/16:1(9Z)) => 1-18:2(9Z,12Z)-2-lysophosphatidylethanolamine + Triacylglycerol (14:0/20:4(5Z,8Z,11Z,14Z)/16:1(9Z))  (cytosol)
   Genes: CylT024712-RA or CylT028751-RA
   Note: Reaction included by getModelFromHomology

65. Phospholipid: diacylglycerol acyltransferase (18:1(9Z)/16:1(9Z)/18:1(9Z))
   1,2-Diacyl-sn-glycerol (1-(9Z)-octadecenoyl,2-(9Z)-hexadecenoyl, 18:1(9Z)/16:1(9Z)) + Phosphatidylcholine(14:0/18:1(9Z)) => 1-14:0-2-lysophosphatidylcholine + Triacylglycerol (18:1(9Z)/16:1(9Z)/18:1(9Z))  (cytosol)
   Genes: CylT024712-RA or CylT028751-RA
   Note: Reaction included by getModelFromHomology

66. Phospholipid: diacylglycerol acyltransferase (18:1(9Z)/16:1(9Z)/18:1(9Z))
   1,2-Diacyl-sn-glycerol (1-(9Z)-octadecenoyl,2-(9Z)-hexadecenoyl, 18:1(9Z)/16:1(9Z)) + Phosphatidylcholine(16:0/18:1(9Z)) => 1-16:0-2-lysophosphatidylcholine + Triacylglycerol (18:1(9Z)/16:1(9Z)/18:1(9Z))  (cytosol)
   Genes: CylT024712-RA or CylT028751-RA
   Note: Reaction included by getModelFromHomology

67. Phospholipid: diacylglycerol acyltransferase (18:1(9Z)/16:1(9Z)/18:1(9Z))
   1,2-Diacyl-sn-glycerol (1-(9Z)-octadecenoyl,2-(9Z)-hexadecenoyl, 18:1(9Z)/16:1(9Z)) + Phosphatidylcholine(16:1(9Z)/18:1(9Z)) => 1-16:1(9Z)-2-lysophosphatidylcholine + Triacylglycerol (18:1(9Z)/16:1(9Z)/18:1(9Z))  (cytosol)
   Genes: CylT024712-RA or CylT028751-RA
   Note: Reaction included by getModelFromHomology

68. Phospholipid: diacylglycerol acyltransferase (18:1(9Z)/16:1(9Z)/18:1(9Z))
   1,2-Diacyl-sn-glycerol (1-(9Z)-octadecenoyl,2-(9Z)-hexadecenoyl, 18:1(9Z)/16:1(9Z)) + Phosphatidylcholine(18:0/18:1(9Z)) => 1-18:0-2-lysophosphatidylcholine + Triacylglycerol (18:1(9Z)/16:1(9Z)/18:1(9Z))  (cytosol)
   Genes: CylT024712-RA or CylT028751-RA
   Note: Reaction included by getModelFromHomology

69. Phospholipid: diacylglycerol acyltransferase (18:1(9Z)/16:1(9Z)/18:1(9Z))
   1,2-Diacyl-sn-glycerol (1-(9Z)-octadecenoyl,2-(9Z)-hexadecenoyl, 18:1(9Z)/16:1(9Z)) + Phosphatidylcholine(18:1(9Z)/18:1(9Z)) => 1-18:1(9Z)-2-lysophosphatidylcholine + Triacylglycerol (18:1(9Z)/16:1(9Z)/18:1(9Z))  (cytosol)
   Genes: CylT024712-RA or CylT028751-RA
   Note: Reaction included by getModelFromHomology

70. Phospholipid: diacylglycerol acyltransferase (18:1(9Z)/16:1(9Z)/18:1(9Z))
   1,2-Diacyl-sn-glycerol (1-(9Z)-octadecenoyl,2-(9Z)-hexadecenoyl, 18:1(9Z)/16:1(9Z)) + Phosphatidylcholine(20:5(5Z,8Z,11Z,14Z,17Z)/18:1(9Z)) => 1-20:5(5Z,8Z,11Z,14Z,17Z)-2-lysophosphatidylcholine + Triacylglycerol (18:1(9Z)/16:1(9Z)/18:1(9Z))  (cytosol)
   Genes: CylT024712-RA or CylT028751-RA
   Note: Reaction included by getModelFromHomology

71. Phospholipid: diacylglycerol acyltransferase (18:1(9Z)/16:1(9Z)/18:1(9Z))
   1,2-Diacyl-sn-glycerol (1-(9Z)-octadecenoyl,2-(9Z)-hexadecenoyl, 18:1(9Z)/16:1(9Z)) + Phosphatidylcholine(22:6(4Z,7Z,10Z,13Z,16Z,19Z)/18:1(9Z)) => 1-22:6(4Z,7Z,10Z,13Z,16Z,19Z)-2-lysophosphatidylcholine + Triacylglycerol (18:1(9Z)/16:1(9Z)/18:1(9Z))  (cytosol)
   Genes: CylT024712-RA or CylT028751-RA
   Note: Reaction included by getModelFromHomology

72. Phospholipid: diacylglycerol acyltransferase (18:1(9Z)/16:1(9Z)/18:1(9Z))
   1,2-Diacyl-sn-glycerol (1-(9Z)-octadecenoyl,2-(9Z)-hexadecenoyl, 18:1(9Z)/16:1(9Z)) + Phosphatidylcholine(18:2(9Z,12Z)/18:1(9Z)) => 1-18:2(9Z,12Z)-2-lysophosphatidylcholine + Triacylglycerol (18:1(9Z)/16:1(9Z)/18:1(9Z))  (cytosol)
   Genes: CylT024712-RA or CylT028751-RA
   Note: Reaction included by getModelFromHomology

73. Phospholipid: diacylglycerol acyltransferase (18:1(9Z)/16:1(9Z)/18:1(9Z))
   1,2-Diacyl-sn-glycerol (1-(9Z)-octadecenoyl,2-(9Z)-hexadecenoyl, 18:1(9Z)/16:1(9Z)) + Phosphatidylethanolamine(14:0/18:1(9Z)) => 1-Acyl-sn-glycero-3-phosphoethanolamine (n-C14:0) + Triacylglycerol (18:1(9Z)/16:1(9Z)/18:1(9Z))  (cytosol)
   Genes: CylT024712-RA or CylT028751-RA
   Note: Reaction included by getModelFromHomology

74. Phospholipid: diacylglycerol acyltransferase (18:1(9Z)/16:1(9Z)/18:1(9Z))
   1,2-Diacyl-sn-glycerol (1-(9Z)-octadecenoyl,2-(9Z)-hexadecenoyl, 18:1(9Z)/16:1(9Z)) + Phosphatidylethanolamine(16:0/18:1(9Z)) => 1-Acyl-sn-glycero-3-phosphoethanolamine (n-C16:0) + Triacylglycerol (18:1(9Z)/16:1(9Z)/18:1(9Z))  (cytosol)
   Genes: CylT024712-RA or CylT028751-RA
   Note: Reaction included by getModelFromHomology

75. Phospholipid: diacylglycerol acyltransferase (18:1(9Z)/16:1(9Z)/18:1(9Z))
   1,2-Diacyl-sn-glycerol (1-(9Z)-octadecenoyl,2-(9Z)-hexadecenoyl, 18:1(9Z)/16:1(9Z)) + Phosphatidylethanolamine(16:1(9Z)/18:1(9Z)) => 1-Acyl-sn-glycero-3-phosphoethanolamine (n-C16:1) + Triacylglycerol (18:1(9Z)/16:1(9Z)/18:1(9Z))  (cytosol)
   Genes: CylT024712-RA or CylT028751-RA
   Note: Reaction included by getModelFromHomology

76. Phospholipid: diacylglycerol acyltransferase (18:1(9Z)/16:1(9Z)/18:1(9Z))
   1,2-Diacyl-sn-glycerol (1-(9Z)-octadecenoyl,2-(9Z)-hexadecenoyl, 18:1(9Z)/16:1(9Z)) + Phosphatidylethanolamine (18:0/18:1(9Z)) => 1-Acyl-sn-glycero-3-phosphoethanolamine (n-C18:0) + Triacylglycerol (18:1(9Z)/16:1(9Z)/18:1(9Z))  (cytosol)
   Genes: CylT024712-RA or CylT028751-RA
   Note: Reaction included by getModelFromHomology

77. Phospholipid: diacylglycerol acyltransferase (18:1(9Z)/16:1(9Z)/18:1(9Z))
   1,2-Diacyl-sn-glycerol (1-(9Z)-octadecenoyl,2-(9Z)-hexadecenoyl, 18:1(9Z)/16:1(9Z)) + Phosphatidylethanolamine(18:1(9Z)/18:1(9Z)) => 1-Acyl-sn-glycero-3-phosphoethanolamine (n-C18:1) + Triacylglycerol (18:1(9Z)/16:1(9Z)/18:1(9Z))  (cytosol)
   Genes: CylT024712-RA or CylT028751-RA
   Note: Reaction included by getModelFromHomology

78. Phospholipid: diacylglycerol acyltransferase (18:1(9Z)/16:1(9Z)/18:1(9Z))
   1,2-Diacyl-sn-glycerol (1-(9Z)-octadecenoyl,2-(9Z)-hexadecenoyl, 18:1(9Z)/16:1(9Z)) + Phosphatidylethanolamine(20:5(5Z,8Z,11Z,14Z,17Z)/18:1(9Z)) => 1-20:5(5Z,8Z,11Z,14Z,17Z)-2-lysophosphatidylethanolamine + Triacylglycerol (18:1(9Z)/16:1(9Z)/18:1(9Z))  (cytosol)
   Genes: CylT024712-RA or CylT028751-RA
   Note: Reaction included by getModelFromHomology

79. Phospholipid: diacylglycerol acyltransferase (18:1(9Z)/16:1(9Z)/18:1(9Z))
   1,2-Diacyl-sn-glycerol (1-(9Z)-octadecenoyl,2-(9Z)-hexadecenoyl, 18:1(9Z)/16:1(9Z)) + Phosphatidylethanolamine(22:6(4Z,7Z,10Z,13Z,16Z,19Z)/18:1(9Z)) => 1-22:6(4Z,7Z,10Z,13Z,16Z,19Z)-2-lysophosphatidylethanolamine + Triacylglycerol (18:1(9Z)/16:1(9Z)/18:1(9Z))  (cytosol)
   Genes: CylT024712-RA or CylT028751-RA
   Note: Reaction included by getModelFromHomology

80. Phospholipid: diacylglycerol acyltransferase (18:1(9Z)/16:1(9Z)/18:1(9Z))
   1,2-Diacyl-sn-glycerol (1-(9Z)-octadecenoyl,2-(9Z)-hexadecenoyl, 18:1(9Z)/16:1(9Z)) + Phosphatidylethanolamine(18:2(9Z,12Z)/18:1(9Z)) => 1-18:2(9Z,12Z)-2-lysophosphatidylethanolamine + Triacylglycerol (18:1(9Z)/16:1(9Z)/18:1(9Z))  (cytosol)
   Genes: CylT024712-RA or CylT028751-RA
   Note: Reaction included by getModelFromHomology

81. Phospholipid: diacylglycerol acyltransferase (18:1(9Z)/16:0/16:0)
   1,2-Diacyl-sn-glycerol (1-(9Z)-octadecenoyl,2-hexadecanoyl, 18:1(9Z)/16:0) + Phosphatidylcholine(14:0/16:0) => 1-14:0-2-lysophosphatidylcholine + Triacylglycerol (18:1(9Z)/16:0/16:0)  (cytosol)
   Genes: CylT024712-RA or CylT028751-RA
   Note: Reaction included by getModelFromHomology

82. Phospholipid: diacylglycerol acyltransferase (18:1(9Z)/16:0/16:0)
   1,2-Diacyl-sn-glycerol (1-(9Z)-octadecenoyl,2-hexadecanoyl, 18:1(9Z)/16:0) + Phosphatidylcholine(16:0/16:0) => 1-16:0-2-lysophosphatidylcholine + Triacylglycerol (18:1(9Z)/16:0/16:0)  (cytosol)
   Genes: CylT024712-RA or CylT028751-RA
   Note: Reaction included by getModelFromHomology

83. Phospholipid: diacylglycerol acyltransferase (18:1(9Z)/16:0/16:0)
   1,2-Diacyl-sn-glycerol (1-(9Z)-octadecenoyl,2-hexadecanoyl, 18:1(9Z)/16:0) + Phosphatidylcholine(16:1(9Z)/16:0) => 1-16:1(9Z)-2-lysophosphatidylcholine + Triacylglycerol (18:1(9Z)/16:0/16:0)  (cytosol)
   Genes: CylT024712-RA or CylT028751-RA
   Note: Reaction included by getModelFromHomology

84. Phospholipid: diacylglycerol acyltransferase (18:1(9Z)/16:0/16:0)
   1,2-Diacyl-sn-glycerol (1-(9Z)-octadecenoyl,2-hexadecanoyl, 18:1(9Z)/16:0) + Phosphatidylcholine(18:0/16:0) => 1-18:0-2-lysophosphatidylcholine + Triacylglycerol (18:1(9Z)/16:0/16:0)  (cytosol)
   Genes: CylT024712-RA or CylT028751-RA
   Note: Reaction included by getModelFromHomology

85. Phospholipid: diacylglycerol acyltransferase (18:1(9Z)/16:0/16:0)
   1,2-Diacyl-sn-glycerol (1-(9Z)-octadecenoyl,2-hexadecanoyl, 18:1(9Z)/16:0) + Phosphatidylcholine(18:1(9Z)/16:0) => 1-18:1(9Z)-2-lysophosphatidylcholine + Triacylglycerol (18:1(9Z)/16:0/16:0)  (cytosol)
   Genes: CylT024712-RA or CylT028751-RA
   Note: Reaction included by getModelFromHomology

86. Phospholipid: diacylglycerol acyltransferase (18:1(9Z)/16:0/16:0)
   1,2-Diacyl-sn-glycerol (1-(9Z)-octadecenoyl,2-hexadecanoyl, 18:1(9Z)/16:0) + Phosphatidylcholine(20:5(5Z,8Z,11Z,14Z,17Z)/16:0) => 1-20:5(5Z,8Z,11Z,14Z,17Z)-2-lysophosphatidylcholine + Triacylglycerol (18:1(9Z)/16:0/16:0)  (cytosol)
   Genes: CylT024712-RA or CylT028751-RA
   Note: Reaction included by getModelFromHomology

87. Phospholipid: diacylglycerol acyltransferase (18:1(9Z)/16:0/16:0)
   1,2-Diacyl-sn-glycerol (1-(9Z)-octadecenoyl,2-hexadecanoyl, 18:1(9Z)/16:0) + Phosphatidylcholine(22:6(4Z,7Z,10Z,13Z,16Z,19Z)/16:0) => 1-22:6(4Z,7Z,10Z,13Z,16Z,19Z)-2-lysophosphatidylcholine + Triacylglycerol (18:1(9Z)/16:0/16:0)  (cytosol)
   Genes: CylT024712-RA or CylT028751-RA
   Note: Reaction included by getModelFromHomology

88. Phospholipid: diacylglycerol acyltransferase (18:1(9Z)/16:0/16:0)
   1,2-Diacyl-sn-glycerol (1-(9Z)-octadecenoyl,2-hexadecanoyl, 18:1(9Z)/16:0) + Phosphatidylcholine(18:2(9Z,12Z)/16:0) => 1-18:2(9Z,12Z)-2-lysophosphatidylcholine + Triacylglycerol (18:1(9Z)/16:0/16:0)  (cytosol)
   Genes: CylT024712-RA or CylT028751-RA
   Note: Reaction included by getModelFromHomology

89. Phospholipid: diacylglycerol acyltransferase (18:1(9Z)/16:0/16:0)
   1,2-Diacyl-sn-glycerol (1-(9Z)-octadecenoyl,2-hexadecanoyl, 18:1(9Z)/16:0) + Phosphatidylethanolamine(14:0/16:0) => 1-Acyl-sn-glycero-3-phosphoethanolamine (n-C14:0) + Triacylglycerol (18:1(9Z)/16:0/16:0)  (cytosol)
   Genes: CylT024712-RA or CylT028751-RA
   Note: Reaction included by getModelFromHomology

90. Phospholipid: diacylglycerol acyltransferase (18:1(9Z)/16:0/16:0)
   1,2-Diacyl-sn-glycerol (1-(9Z)-octadecenoyl,2-hexadecanoyl, 18:1(9Z)/16:0) + Phosphatidylethanolamine (dihexadecanoyl, n-C16:0) => 1-Acyl-sn-glycero-3-phosphoethanolamine (n-C16:0) + Triacylglycerol (18:1(9Z)/16:0/16:0)  (cytosol)
   Genes: CylT024712-RA or CylT028751-RA
   Note: Reaction included by getModelFromHomology

91. Phospholipid: diacylglycerol acyltransferase (18:1(9Z)/16:0/16:0)
   1,2-Diacyl-sn-glycerol (1-(9Z)-octadecenoyl,2-hexadecanoyl, 18:1(9Z)/16:0) + Phosphatidylethanolamine(16:1(9Z)/16:0) => 1-Acyl-sn-glycero-3-phosphoethanolamine (n-C16:1) + Triacylglycerol (18:1(9Z)/16:0/16:0)  (cytosol)
   Genes: CylT024712-RA or CylT028751-RA
   Note: Reaction included by getModelFromHomology

92. Phospholipid: diacylglycerol acyltransferase (18:1(9Z)/16:0/16:0)
   1,2-Diacyl-sn-glycerol (1-(9Z)-octadecenoyl,2-hexadecanoyl, 18:1(9Z)/16:0) + Phosphatidylethanolamine(18:0/16:0) => 1-Acyl-sn-glycero-3-phosphoethanolamine (n-C18:0) + Triacylglycerol (18:1(9Z)/16:0/16:0)  (cytosol)
   Genes: CylT024712-RA or CylT028751-RA
   Note: Reaction included by getModelFromHomology